AGORA2 Lactobacillus jensenii SJ 7A US: Pentose and glucuronate interconversions
Organism: Lactobacillus jensenii SJ 7A US
10 reactions and 12 genes.
Reactions are grouped by the subsystem they have in other AGORA2 strains.

reaction | equation | compartment | EC | gene rule | PMID
ABNTHL: D-Arabinonate hydro-lyase | D-Arabinonate ⇌ 2-Dehydro-3-deoxy-D-xylonate + H2O | cytoplasm | - | BUE77_RS01415 [WP_006585280.1] | -
ABTOXy: L-arabinitol:NADP oxidoreductase | L-arabinitol + NADP+ ⇌ L-arabinose + H+ + NADPH | cytoplasm | 1.1.1.21 | HMPREF0527_RS06665 | -
ARAI: L-arabinose isomerase | L-arabinose ⇌ L-Ribulose | cytoplasm | 5.3.1.4 | HMPREF0527_RS07490 or manA [WP_006584475.1] | -
DDGLK: 2-dehydro-3-deoxygluconokinase | 2-Dehydro-3-deoxy-D-gluconate + ATP → 2-Dehydro-3-deoxy-D-gluconate 6-phosphate + ADP + H+ | cytoplasm | 2.7.1.178, 2.7.1.45 | HMPREF0527_RS06760 | -
GDPGALP: GDP-L-galactose phosphorylase | phosphate + GDP-L-galactose ⇌ D-galactopyranose 1-phosphate + GDP + H+ | cytoplasm | - | BUE77_RS04555 [WP_006584769.1] | -
GLHAH: D-Galactono-1,4-lactone hydroxyacylhydrolase | gamma-D-Galactonolactone + H2O ⇌ D-Galactonate + H+ | cytoplasm | - | pth [WP_006585232.1] | -
GLRNTPT: ATP:D-galacturonate 1-phosphotransferase | ATP + D-Galacturonate ⇌ ADP + D-Galacturonate 1-phosphate | cytoplasm | - | WP_006585063.1 | -
RB5PE: L-ribulose-5-phosphate 3-epimerase | L-Ribulose 5-phosphate ⇌ L-Xylulose 5-phosphate | cytoplasm | - | 575607.3.113_38.peg | -
RMPA2: Rhamnulose-1-phosphate aldolase (xylulose-1-phosphate) | L-Xylulose 1-phosphate → Dihydroxyacetone phosphate + glycolaldehyde | cytoplasm | 4.1.2.19 | HMPREF0527_RS01635 | -
XYLI1: xylose isomerase | aldehydo-D-xylose ⇌ D-xylulose | cytoplasm | 5.3.1.5 | HMPREF0527_RS04085 or BUE77_RS06130 [WP_006584486.1] | -

Genes: BUE77_RS01415, HMPREF0527_RS06665, HMPREF0527_RS07490, manA, HMPREF0527_RS06760, BUE77_RS04555, pth, WP_006585063.1, 575607.3.113_38.peg, HMPREF0527_RS01635, HMPREF0527_RS04085, BUE77_RS06130